Path2Models BMID000000141170: Amino sugar and nucleotide sugar metabolism
Organism: Vibrio parahaemolyticus serotype O3:K6 (strain RIMD 2210633)
40 reactions and 59 genes.
The model assigns no subsystems; reactions are grouped by the KEGG pathway of their KEGG reaction, so a group may be only a fragment of its pathway. Arrows are two-way because the pipeline did not curate directions.

- alpha-D-mannose 1-phosphate(2-) ⇌ D-mannopyranose 6-phosphate(2-) in the intracellular. D-mannose 6-phosphate 1,6-phosphomutase (EC 5.4.2.8), encoded by VP_RS17780 [VPA0535] or MetaCyc_GHK4_3767_MONOMER or MetaCyc_GHK4_2547_MONOMER.
- beta-D-fructofuranose 6-phosphate(2-) ⇌ D-mannopyranose 6-phosphate(2-) in the intracellular. D-mannose-6-phosphate aldose-ketose-isomerase (EC 5.3.1.8), encoded by manA [VPA0967] or manA [VPA1425] or MetaCyc_GHK4_4200_MONOMER or MetaCyc_GHK4_4665_MONOMER.
- UDP-D-glucose(2-) ⇌ UDP-alpha-D-galactose in the intracellular. UDP-glucose 4-epimerase (EC 5.1.3.2), encoded by galE [VP2400] or galE [VPA0879] or MetaCyc_GHK4_4112_MONOMER or MetaCyc_GHK4_2457_MONOMER.
- alpha-D-galactose 1-phosphate(2-) + UDP-D-glucose(2-) ⇌ alpha-D-glucose 1-phosphate(2-) + UDP-alpha-D-galactose in the intracellular. UDP-glucose:alpha-D-galactose-1-phosphate uridylyltransferase (EC 2.7.7.12), encoded by VP_RS11645 [VP2399] or MetaCyc_GHK4_2456_MONOMER.
- alpha-D-glucose 6-phosphate(2-) ⇌ alpha-D-glucose 1-phosphate(2-) in the intracellular. alpha-D-Glucose 1-phosphate 1,6-phosphomutase (EC 5.4.2.10, 5.4.2.2, 5.4.2.5, 5.4.2.6, 5.4.2.8), encoded by pgm [VP0839] or MetaCyc_GHK4_2547_MONOMER or MetaCyc_GHK4_880_MONOMER.
- H(+) + diphosphate(3-) + UDP-D-glucose(2-) ⇌ H(+) + UTP (3-) + alpha-D-glucose 1-phosphate(2-) in the intracellular. UTP:alpha-D-glucose-1-phosphate uridylyltransferase (EC 2.7.7.9), encoded by galU [VP0237] or galU [VP2711] or MetaCyc_GHK4_248_MONOMER or MetaCyc_GHK4_2800_MONOMER.
- H(+) + ATP + alpha-D-glucose 1-phosphate(2-) ⇌ diphosphate(3-) + ADP-D-glucose in the intracellular. ATP:alpha-D-glucose-1-phosphate adenylyltransferase (EC 2.7.7.27), encoded by glgC [VP1023] or glgC [VPA0833] or MetaCyc_GHK4_4066_MONOMER or MetaCyc_GHK4_1071_MONOMER.
- H(+) + diphosphate(3-) + UDP-N-acetyl-alpha-D-glucosamine(2-) ⇌ H(+) + UTP (3-) + N-acetyl-alpha-D-glucosamine 1-phosphate(2-) in the intracellular. UTP:N-acetyl-alpha-D-glucosamine-1-phosphate uridylyltransferase (EC 2.7.7.23), encoded by glmU [VP3067] or MetaCyc_GHK4_3210_MONOMER.
- H(+) + CoA + N-acetyl-alpha-D-glucosamine 1-phosphate(2-) ⇌ acetyl-CoA(4-) + alpha-D-glucosamine 1-phosphate(1-) in the intracellular. Acetyl-CoA:D-glucosamine-1-phosphate N-acetyltransferase (EC 2.3.1.157), encoded by glmU [VP3067] or MetaCyc_GHK4_3210_MONOMER.
- H(+) + CoA + N-acetyl-D-glucosamine 6-phosphate ⇌ acetyl-CoA(4-) + 2-ammonio-2-deoxy-D-glucopyranose 6-phosphate(1-) in the intracellular. acetyl-CoA:D-glucosamine-6-phosphate N-acetyltransferase (EC 2.3.1.4), encoded by nagA [VP0829].
- L-glutamine zwitterion + beta-D-fructofuranose 6-phosphate(2-) ⇌ 2-ammonio-2-deoxy-D-glucopyranose 6-phosphate(1-) + L-glutamate in the intracellular. L-glutamine:D-fructose-6-phosphate isomerase (deaminating) (EC 2.6.1.16), encoded by glmS [VP0359] or cobB [VP1524] or nagB [VPA0038] or MetaCyc_GHK4_370_MONOMER.
- H2O + 2-ammonio-2-deoxy-D-glucopyranose 6-phosphate(1-) ⇌ NH4(+) + beta-D-fructofuranose 6-phosphate(2-) in the intracellular. D-glucosamine-6-phosphate aminohydrolase (ketol isomerizing) (EC 3.5.99.6), encoded by nagB [VPA0038] or cobB [VP1524] or glmS [VP0359] or MetaCyc_GHK4_3261_MONOMER.
- beta-D-fructofuranose 6-phosphate(2-) ⇌ alpha-D-glucose 6-phosphate(2-) in the intracellular. alpha-D-Glucose 6-phosphate ketol-isomerase (EC 5.3.1.9), encoded by pgi [VP2731] or MetaCyc_GHK4_2825_MONOMER.
- 2 H(+) + alpha-D-glucose 6-phosphate(2-) + Protein histidine ⇌ D-glucopyranose + Protein N(pi)-phospho-L-histidine in the intracellular. Protein-N(pai)-phosphohistidine:sugar N(pai)-phosphotransferase (EC 2.7.1.69), encoded by crr [VP0793] or ptsG [VP2046] or ptsG [VPA1667].
- 2 H(+) + N-acetyl-beta-muramate 6-phosphate + Protein histidine ⇌ N-acetylmuramate + Protein N(pi)-phospho-L-histidine in the intracellular. Protein-N(pai)-phosphohistidine:sugar N(pai)-phosphotransferase (EC 2.7.1.69), encoded by crr [VP0793] or murP [VPA1744].
- 2 H(+) + N-acetyl-D-glucosamine 6-phosphate + Protein histidine ⇌ N-acetyl-D-glucosamine + Protein N(pi)-phospho-L-histidine in the intracellular. Protein-N(pai)-phosphohistidine:sugar N(pai)-phosphotransferase (EC 2.7.1.69), encoded by nagE [VP0831].
- H(+) + N-acetyl-D-glucosamine 6-phosphate + ADP ⇌ N-acetyl-D-glucosamine + ATP in the intracellular. D-Mannitol:NAD+ 2-oxidoreductase (EC 2.7.1.59), encoded by nagK [VP1494].
- N,N'-diacetylchitobiose + H2O ⇌ 2 N-acetyl-D-glucosamine in the intracellular. chitobiose N-acetylglucosaminohydrolase (EC 3.2.1.52), encoded by nagZ [VP0545] or VP_RS03730 [VP0755] or VP_RS12070 [VP2486] or MetaCyc_GHK4_557_MONOMER.
- H2O + chitin ⇌ N-acetyl-D-glucosamine + chitin in the intracellular. D-Mannitol:NAD+ 2-oxidoreductase (EC 3.2.1.14), encoded by VP_RS11350 [VP2338] or VP_RS15510 [VPA0055] or VP_RS19160 [VPA0832].
- H2O + chitin ⇌ N-acetyl-D-glucosaminide + chitin in the intracellular. [1,4-(N-Acetyl-beta-D-glucosaminyl)]n glycanohydrolase (EC 3.2.1.14), encoded by VP_RS11350 [VP2338] or VP_RS15510 [VPA0055] or VP_RS19160 [VPA0832].
- H2O + N-acetyl-D-glucosamine 6-phosphate ⇌ acetate + 2-ammonio-2-deoxy-D-glucopyranose 6-phosphate(1-) in the intracellular. N-Acetyl-D-glucosamine-6-phosphate amidohydrolase (EC 3.5.1.25), encoded by nagA [VP0829] or MetaCyc_GHK4_870_MONOMER.
- alpha-D-glucosamine 1-phosphate(1-) ⇌ 2-ammonio-2-deoxy-D-glucopyranose 6-phosphate(1-) in the intracellular. D-Glucosamine 1-phosphate 1,6-phosphomutase (EC 5.4.2.10, 5.4.2.2), encoded by glmM [VP2461] or MetaCyc_GHK4_2520_MONOMER.
- H(+) + 2-ammonio-2-deoxy-D-glucopyranose 6-phosphate(1-) + ADP ⇌ ATP + 2-ammonio-2-deoxy-D-glucopyranose in the intracellular. ATP:D-glucosamine 6-phosphotransferase (EC 2.7.1.1, 2.7.1.59, 2.7.1.8), encoded by MetaCyc_GHK4_2544_MONOMER.
- N-acetyl-D-glucosamine 6-phosphate ⇌ N-acetyl-alpha-D-glucosamine 1-phosphate(2-) in the intracellular. N-Acetyl-D-glucosamine 1-phosphate 1,6-phosphomutase (EC 5.4.2.3), no gene assigned.
- H(+) + diphosphate(3-) + UDP-alpha-D-galactose ⇌ H(+) + UTP (3-) + alpha-D-galactose 1-phosphate(2-) in the intracellular. UTP:alpha-D-galactose-1-phosphate uridylyltransferase (EC 2.7.7.10), encoded by VP_RS11645 [VP2399].
- H(+) + alpha-D-galactose 1-phosphate(2-) + ADP ⇌ ATP + D-galactopyranose in the intracellular. ATP:D-galactose 1-phosphotransferase (EC 2.7.1.6), encoded by galK [VP2398].
- H(+) + diphosphate(3-) + CMP-N-acetyl-beta-neuraminate ⇌ N-acetylneuraminate + CTP(3-) in the intracellular. CTP:N-acetylneuraminate cytidylyltransferase (EC 2.7.7.43), encoded by VP_RS00995 [VP0203].
- H2O + N-acetyl-alpha-D-mannosamine + phosphoenolpyruvate ⇌ N-acetylneuraminate + phosphate in the intracellular. phosphoenolpyruvate:N-acetyl-D-mannosamine C-(1-carboxyvinyl)transferase (phosphate-hydrolysing, 2-carboxy-2-oxoethyl-forming) (EC 2.5.1.56, 4.1.3.19), encoded by neuB [VP0200].
- H(+) + diphosphate(3-) + CMP-N-glycoloyl-beta-neuraminate(2-) ⇌ N-glycoloylneuraminate + CTP(3-) in the intracellular. CTP:N-glycoloylneuraminate cytidylyltransferase (EC 2.7.7.43), encoded by VP_RS00995 [VP0203].
- H(+) + diphosphate(3-) + CMP-pseudaminate ⇌ N,N-diacetyllegionaminate + CTP(3-) in the intracellular. CMP-legionaminate synthase (EC 2.7.7.-, 2.7.7.82), encoded by MetaCyc_GHK4_214_MONOMER.
- H(+) + GTP + alpha-D-mannose 1-phosphate(2-) ⇌ diphosphate(3-) + GDP-alpha-D-mannose in the intracellular. GTP:alpha-D-mannose-1-phosphate guanylyltransferase (EC 2.7.7.13), no gene assigned.
- UDP-alpha-D-galacturonate ⇌ UDP-alpha-D-glucuronate(3-) in the intracellular. UDP-glucuronate 4-epimerase (EC 5.1.3.6), encoded by VP_RS09830 [VP2023].
- H2O + UDP-D-glucose(2-) + 2 NAD(+) ⇌ 3 H(+) + 2 NADH(2-) + UDP-alpha-D-glucuronate(3-) in the intracellular. UDP-glucose:NAD+ 6-oxidoreductase (EC 1.1.1.22), encoded by VP_RS01160 [VP0236].
- H(+) + NADH(2-) + UDP-N-acetyl-3-O-(1-carboxylatovinyl)-alpha-D-glucosamine ⇌ UDP-N-acetyl-alpha-D-muramate + NAD(+) in the intracellular. UDP-N-acetylmuramate:NADP+ oxidoreductase (EC 1.1.1.158), encoded by murB [VP2932].
- H(+) + UDP-N-acetyl-3-O-(1-carboxylatovinyl)-alpha-D-glucosamine + NADPH ⇌ NADP(+) + UDP-N-acetyl-alpha-D-muramate in the intracellular. UDP-N-acetylmuramate:NADP+ oxidoreductase (EC 1.1.1.158), encoded by murB [VP2932] or MetaCyc_GHK4_3055_MONOMER.
- UDP-N-acetyl-alpha-D-glucosamine(2-) + phosphoenolpyruvate ⇌ UDP-N-acetyl-3-O-(1-carboxylatovinyl)-alpha-D-glucosamine + phosphate in the intracellular. Phosphoenolpyruvate:UDP-N-acetyl-D-glucosamine 1-carboxyvinyl-transferase (EC 2.5.1.7), encoded by murA [VP2658] or MetaCyc_GHK4_2747_MONOMER.
- (R)-lactate + N-acetyl-D-glucosamine 6-phosphate ⇌ N-acetyl-beta-muramate 6-phosphate + H2O in the intracellular. N-acetylmuramate 6-phosphate hydro-lyase (N-acetyl-D-glucosamine 6-phosphate forming) (EC 4.2.1.126), encoded by murQ [VP0543] or murQ [VPA1743] or MetaCyc_GHK4_4983_MONOMER or MetaCyc_GHK4_555_MONOMER.
- N-acetyl-D-mannosamine-6-phosphate + H2O + phosphoenolpyruvate ⇌ N-acetylneuraminate-9-phosphate + phosphate in the intracellular. phosphoenolpyruvate:N-acetyl-D-mannosamine-6-phosphate C-(1-carboxyvinyl)transferase (phosphate-hydrolysing, 2-carboxy-2-oxoethyl-forming) (EC 2.5.1.56, 2.5.1.57), encoded by neuB [VP0200].
- H2O + UDP-N-acetyl-alpha-D-glucosamine(2-) ⇌ H(+) + UDP + N-acetyl-alpha-D-mannosamine in the intracellular. UDP-N-acetyl-D-glucosamine 2-epimerase (EC 3.2.1.-, 3.2.1.183, 5.1.3.14), encoded by MetaCyc_GHK4_210_MONOMER.
- H2O + UDP-N,N'-diacetylbacillosamine ⇌ H(+) + UDP + 2,4-diacetamido-2,4,6-trideoxy-alpha-D-mannopyranose in the intracellular. UDP-N,N'-diacetylbacillosamine hydrolase (2-epimerising) (EC 3.2.1.-, 3.2.1.184), encoded by MetaCyc_GHK4_210_MONOMER.

Genes: crr, ptsG, pgi, MetaCyc_GHK4_2825_MONOMER, pgm, MetaCyc_GHK4_2547_MONOMER, MetaCyc_GHK4_880_MONOMER, galU, MetaCyc_GHK4_248_MONOMER, MetaCyc_GHK4_2800_MONOMER, VP_RS01160, manA, MetaCyc_GHK4_4200_MONOMER, MetaCyc_GHK4_4665_MONOMER, VP_RS17780, MetaCyc_GHK4_3767_MONOMER, galE, MetaCyc_GHK4_4112_MONOMER, MetaCyc_GHK4_2457_MONOMER, VP_RS11645, MetaCyc_GHK4_2456_MONOMER, galK, glmS, cobB, nagB, MetaCyc_GHK4_370_MONOMER, VP_RS09830, glgC, MetaCyc_GHK4_4066_MONOMER, MetaCyc_GHK4_1071_MONOMER, nagK, glmU, MetaCyc_GHK4_3210_MONOMER, VP_RS00995, MetaCyc_GHK4_3261_MONOMER, nagA, MetaCyc_GHK4_870_MONOMER, glmM, MetaCyc_GHK4_2520_MONOMER, murA, MetaCyc_GHK4_2747_MONOMER, murB, MetaCyc_GHK4_3055_MONOMER, neuB, murP, murQ, MetaCyc_GHK4_4983_MONOMER, MetaCyc_GHK4_555_MONOMER, nagZ, VP_RS03730, VP_RS12070, MetaCyc_GHK4_557_MONOMER, VP_RS11350, VP_RS15510, VP_RS19160, nagE, MetaCyc_GHK4_214_MONOMER, MetaCyc_GHK4_210_MONOMER, MetaCyc_GHK4_2544_MONOMER